flavonoid biosynthesis (in equisetum) in an organism or community that the file does not name
Subsystem of Soybean_GSMM (LucianaMartins26/DielModels), a genome-scale metabolic model of an organism or community that the file does not name. It holds 3 reactions and 3 genes.
The model file names no subsystems; reactions are grouped by the subsystem or pathway that their identifiers have in BiGG, VMH, KEGG or MetaCyc, so a group may be only a fragment of its pathway.

1. Naringenin chalcone isomerase (APIGNAR-RXN_c)
   2',4,4',6'-tetrahydroxychalcone -> (2S)-naringenin  (cytosol)

2. Naringenin 3-dioxygenase (NARINGENIN-3-DIOXYGENASE-RXN_c)
   2-oxoglutarate + (2S)-naringenin + oxygen -> CO2 + (+)-dihydrokaempferol + succinate  (cytosol)
   Genes: GN7V-40976 or GN7V-59031 or GN7V-58966

3. flavanone,2-oxoglutarate:oxygen oxidoreductase (3-hydroxylating) (RXN-7775_c)
   2-oxoglutarate + eriodictyol + oxygen -> CO2 + (+)-taxifolin + succinate  (cytosol)

Genes: GN7V-40976, GN7V-59031, GN7V-58966